One subsystem of 1203593.0 (lanl/friendlyNets), a genome-scale metabolic model of Veillonella sp. HPA0037: 10 reactions and 10 genes.
The model file names no subsystems; reactions are grouped by the subsystem or pathway that their identifiers have in BiGG, VMH, KEGG or MetaCyc, so a group may be only a fragment of its pathway.

1. acetyl-CoA:3-methyl-2-oxobutanoate C-acetyltransferase (thioester-hydrolysing, carboxymethyl-forming), EC 2.3.3.13, 4.1.3.12
   H2O + Acetyl-CoA + 3-Methyl-2-oxobutanoate -> 2-Isopropylmalate + CoA + H+  (cytosol)
   Genes: EPD79542.1

2. 2-Isopropylmalate hydro-lyase, EC 4.2.1.33
   2-Isopropylmalate <-> H2O + 2-Isopropylmaleate  (cytosol)
   Genes: EPD79540.1 or (EPD79540.1 and EPD79541.1) or EPD79541.1

3. 3-Isopropylmalate hydro-lyase, EC 4.2.1.33
   3-Isopropylmalate <-> 2-Isopropylmaleate + H2O  (cytosol)
   Genes: EPD79540.1 or (EPD79540.1 and EPD79541.1) or EPD79541.1

4. (R)-2,3-Dihydroxy-3-methylpentanoate:NADP+ oxidoreductase (isomerizing), EC 1.1.1.86
   2,3-Dihydroxy-3-methylvalerate + NADP <-> (R)-3-Hydroxy-3-methyl-2-oxopentanoate + NADPH + H+  (cytosol)
   Genes: EPD77658.1

5. 3-Isopropylmalate:NAD+ oxidoreductase, EC 1.1.1.85
   NAD + 3-Isopropylmalate <-> 2-isopropyl-3-oxosuccinate + NADH + H+  (cytosol)
   Genes: EPD79539.1

6. 2-Oxo-4-methyl-3-carboxypentanoate decarboxylation
   H+ + 2-isopropyl-3-oxosuccinate -> CO2 + 4MOP  (cytosol)

7. (R)-2,3-Dihydroxy-3-methylpentanoate hydro-lyase, EC 4.2.1.9
   2,3-Dihydroxy-3-methylvalerate -> H2O + 3MOP  (cytosol)
   Genes: EPD77653.1

8. (2R,3S)-3-methylmalate:NAD+ oxidoreductase, EC 1.1.1.85
   NADH + CO2 + 2-Oxobutyrate <-> D-erythro-3-Methylmalate + NAD  (cytosol)
   Genes: EPD79539.1

9. (R)-2,3-Dihydroxy-3-methylbutanoate:NADP+ oxidoreductase (isomerizing), EC 1.1.1.86
   NADP + 2,3-Dihydroxy-isovalerate <-> 2-Oxo-3-hydroxyisovalerate + NADPH + H+  (cytosol)
   Genes: EPD77658.1

10. pyruvate:2-oxobutanoate acetaldehydetransferase (decarboxylating), EC 2.2.1.6
   Pyruvate + H+ + 2-Oxobutyrate -> 2-Aceto-2-hydroxybutanoate + CO2  (cytosol)
   Genes: EPD77656.1 or EPD79620.1 or EPD77655.1 or EPD79621.1

Genes: EPD79542.1, EPD77658.1, EPD79540.1, EPD79541.1, EPD79539.1, EPD77653.1, EPD77656.1, EPD79620.1, EPD77655.1, EPD79621.1

Subsystem: Valine, leucine and isoleucine biosynthesis